One subsystem of Bacteroides finegoldii DSM 17565 (cgj-tang/MAMBO_MCMC_run), a genome-scale metabolic model of Bacteroides finegoldii DSM 17565: 3 reactions and 4 genes.
The model file names no subsystems; reactions are grouped by the subsystem or pathway that their identifiers have in BiGG, VMH, KEGG or MetaCyc, so a group may be only a fragment of its pathway.

1. 2 dehydropantoate 2 reductase, EC 1.1.1.169
   2-Dehydropantoate + H+ + NADPH ⇌ NADP+ + (R)-Pantoate  (cytosol)
   Genes: 0000000.0.peg.1547 or 0000000.0.peg.3807

2. Phosphopantetheine adenylyltransferase (EC 2.7.7.3)
   ATP + H+ + Pantetheine 4'-phosphate → Dephospho-CoA + Diphosphate  (cytosol)
   Genes: 0000000.0.peg.19

3. (R)-4-Phosphopantothenate:L-cysteine ligase EC:6.3.2.5
   D-4'-Phosphopantothenate + CTP + L-cysteine → N-((R)-4-Phosphopantothenoyl)-L-cysteine + CMP + H+ + Diphosphate  (cytosol)
   Genes: 0000000.0.peg.228

Genes: 0000000.0.peg.1547, 0000000.0.peg.3807, 0000000.0.peg.19, 0000000.0.peg.228

Subsystem: COA SYNTHESIS